One subsystem of PlantCoreMetabolism v1.3.0 (Toepfer-Lab/Metabolic_Plasticity_C4), a genome-scale metabolic model of an organism or community that the file does not name: 16 reactions.

- FRUCTOSE-16-DIPHOSPHATE <=> Glyceraldehyde3-phosphate + DIHYDROXY-ACETONE-PHOSPHATE in the plastid. F16ALDOLASE-RXN:Fructose-bisphosphate aldolase (EC 4.1.2.13), no gene assigned.
- Glyceraldehyde3-phosphate <=> DIHYDROXY-ACETONE-PHOSPHATE in the plastid. TRIOSEPISOMERIZATION-RXN:Triosephosphate isomerase (EC 5.3.1.1), no gene assigned.
- Glyceraldehyde3-phosphate + D-SEDOHEPTULOSE-7-P <=> XYLULOSE-5-PHOSPHATE + RIBOSE_5P in the plastid. 1TRANSKETO-RXN:Transketolase (EC 2.2.1.1), no gene assigned.
- RIBOSE_5P <=> RIBULOSE-5P in the plastid. RIB5PISOM-RXN:Ribose 5-phosphate epimerase (EC 5.3.1.6), no gene assigned.
- RIBULOSE-5P <=> XYLULOSE-5-PHOSPHATE in the plastid. RIBULP3EPIM-RXN:ribulose phosphate 3-epimerase (EC 5.1.3.1), no gene assigned.
- XYLULOSE-5-PHOSPHATE + ERYTHROSE-4P <=> FRUCTOSE-6P + Glyceraldehyde3-phosphate in the plastid. 2TRANSKETO-RXN:Transketolase (EC 2.2.1.1), no gene assigned.
- Glyceraldehyde3-phosphate + D-SEDOHEPTULOSE-7-P <=> ERYTHROSE-4P + FRUCTOSE-6P in the plastid. TRANSALDOL-RXN:Transaldolase (EC 2.2.1.2), no gene assigned.
- Glyceraldehyde3-phosphate + Pi + NAD <=> H+ + NADH + 1,3-Bisphospho-D-glycerate in the plastid. GAPOXNPHOSPHN-RXN:Glyceraldehyde 3-phosphate dehydrogenase (phosphorylating) (EC 1.2.1.12), no gene assigned.
- 0.1 H+ + 3-Phosphoglycerate + ATP <=> 1,3-Bisphospho-D-glycerate + ADP in the plastid. PHOSGLYPHOS-RXN:Phosphoglycerate kinase (EC 2.7.2.3), no gene assigned.
- FRUCTOSE-16-DIPHOSPHATE <=> DIHYDROXY-ACETONE-PHOSPHATE + Glyceraldehyde3-phosphate in the cytoplasm. F16ALDOLASE-RXN:Fructose-bisphosphate aldolase (EC 4.1.2.13), no gene assigned.
- Glyceraldehyde3-phosphate <=> DIHYDROXY-ACETONE-PHOSPHATE in the cytoplasm. TRIOSEPISOMERIZATION-RXN:Triosephosphate isomerase (EC 5.3.1.1), no gene assigned.
- Glyceraldehyde3-phosphate + NAD + Pi <=> 1.3 H+ + NADH + 1,3-Bisphospho-D-glycerate in the cytoplasm. GAPOXNPHOSPHN-RXN:Glyceraldehyde 3-phosphate dehydrogenase (phosphorylating) (EC 1.2.1.12), no gene assigned.
- 0.15 H+ + 3-Phosphoglycerate + ATP <=> 1,3-Bisphospho-D-glycerate + ADP in the cytoplasm. PHOSGLYPHOS-RXN:Phosphoglycerate kinase (EC 2.7.2.3), no gene assigned.
- RIBULOSE-5P <=> XYLULOSE-5-PHOSPHATE in the cytoplasm. RIBULP3EPIM-RXN:ribulose phosphate 3-epimerase (EC 5.1.3.1), no gene assigned.
- 0.3 H+ + FRUCTOSE-16-DIPHOSPHATE + H2O => FRUCTOSE-6P + Pi in the cytoplasm. F16BDEPHOS-RXN:Fructose-bisphosphatase (EC 3.1.3.11), no gene assigned.
- FRUCTOSE-16-DIPHOSPHATE + H2O => Pi + FRUCTOSE-6P in the plastid. F16BDEPHOS-RXN:Fructose-bisphosphatase (EC 3.1.3.11), no gene assigned.

Subsystem: formaldehydeassimilationIII(dihydroxyacetonecycle)